One subsystem of Escherichia_coli_K12_SEED_model (yw595/SEED), a genome-scale metabolic model of Escherichia coli K-12: 5 reactions and 4 genes.
The model file names no subsystems; reactions are grouped by the subsystem or pathway that their identifiers have in BiGG, VMH, KEGG or MetaCyc, so a group may be only a fragment of its pathway.

- NAD + 5-Methyltetrahydrofolate <=> NADH + H+ + 5-10-Methylenetetrahydrofolate in the cytosol. 5-methyltetrahydrofolate:NAD+ oxidoreductase (EC 1.5.1.20), encoded by metF.
- NADP + 5-10-Methylenetetrahydrofolate <=> NADPH + 5-10-Methenyltetrahydrofolate in the cytosol. 5,10-methylenetetrahydrofolate:NADP+ oxidoreductase (EC 1.5.1.5), encoded by folD.
- H2O + 5-10-Methenyltetrahydrofolate <=> H+ + 10-Formyltetrahydrofolate in the cytosol. 5,10-Methenyltetrahydrofolate 5-hydrolase(decyclizing) (EC 6.3.4.3), encoded by folD.
- 10-Formyltetrahydrofolate + L-Methionyl-tRNA <=> H+ + Tetrahydrofolate + N-Formylmethionyl-tRNA in the cytosol. 10-Formyltetrahydrofolate:L-methionyl-tRNA N-formyltransferase (EC 2.1.2.9), encoded by fmt.
- NADP + Tetrahydrofolate <=> NADPH + H+ + Dihydrofolate in the cytosol. 5,6,7,8-Tetrahydrofolate:NADP+ oxidoreductase (EC 1.5.1.3), encoded by b0048orb1606.

Genes: b0048orb1606, fmt, folD, metF

Subsystem: One carbon pool by folate